Cardiolipin Biosynthesis CL(16:0/16:0/18:2(9Z,12Z)/20:3(5Z,8Z,11Z)) (SMP0083421, PW084439)

Organism: Caenorhabditis elegans
Category: Metabolite Pathway / Metabolic

Summary
Cardiolipin (CL) is an important component of the inner mitochondrial membrane where it constitutes about 20% of the total lipid composition. It is essential for the optimal function of numerous enzymes that are involved in mitochondrial energy metabolism (Wikipedia). Cardiolipin biosynthesis occurs mainly in the mitochondria, but there also exists an alternative synthesis route for CDP-diacylglycerol that takes place in the endoplasmic reticulum. This second route may supplement this pathway. All membrane-localized enzymes are coloured dark green in the image. First, dihydroxyacetone phosphate (or glycerone phosphate) from glycolysis is used by the cytosolic enzyme glycerol-3-phosphate dehydrogenase [NAD(+)] to synthesize sn-glycerol 3-phosphate. Second, the mitochondrial outer membrane enzyme glycerol-3-phosphate acyltransferase esterifies an acyl-group to the sn-1 position of sn-glycerol 3-phosphate to form 1-acyl-sn-glycerol 3-phosphate (lysophosphatidic acid or LPA). Third, the enzyme 1-acyl-sn-glycerol-3-phosphate acyltransferase converts LPA into phosphatidic acid (PA or 1,2-diacyl-sn-glycerol 3-phosphate) by esterifying an acyl-group to the sn-2 position of the glycerol backbone. PA is then transferred to the inner mitochondrial membrane to continue cardiolipin synthesis. Fourth, magnesium-dependent phosphatidate cytidylyltransferase catalyzes the conversion of PA into CDP-diacylglycerol. Fifth, CDP-diacylglycerol--glycerol-3-phosphate 3-phosphatidyltransferase synthesizes phosphatidylglycerophosphate (PGP). Sixth, phosphatidylglycerophosphatase and protein-tyrosine phosphatase dephosphorylates PGP to form phosphatidylglycerol (PG). Last, cardiolipin synthase catalyzes the synthesis of cardiolipin by transferring a phosphatidyl group from a second CDP-diacylglycerol to PG.

Proteins
Probable glycerol-3-phosphate dehydrogenase 2 (gpdh-2, P34517); Probable cardiolipin synthase (CMP-forming) (crls-1, O01916); Uncharacterized protein (F13D11.3, Q19388); CDP-diacylglycerol--glycerol-3-phosphate 3-phosphatidyltransferase (pgs-1, Q9BL79); Phosphatidate cytidylyltransferase (cdgs-1, P53439); Putative 1-acyl-sn-glycerol-3-phosphate acyltransferase acl-1 (acl-1, Q93841); Probable glycerol-3-phosphate acyltransferase, mitochondrial (acl-6, Q22949)

Metabolites
CDP-DG(16:0/16:0); CDP-DG(18:2(9Z,12Z)/20:3(5Z,8Z,11Z)); CL(16:0/16:0/18:2(9Z,12Z)/20:3(5Z,8Z,11Z)); Coenzyme A; Cytidine monophosphate; Cytidine triphosphate; Dihydroxyacetone phosphate; Glycerol 3-phosphate; Hydrogen Ion; LPA(16:0/0:0); NAD; NADH; PA(16:0/16:0); PG(16:0/16:0); PGP(16:0/16:0); Palmityl-CoA; Phosphate; Pyrophosphate; Water

Reactions
1. NADH + Dihydroxyacetone phosphate + Hydrogen Ion => NAD + Glycerol 3-phosphate; enzyme: Glycerol-3-phosphate dehydrogenase [NAD(+)], cytoplasmic (gpdh-2)
2. Palmityl-CoA + Glycerol 3-phosphate => Coenzyme A + LPA(16:0/0:0); enzyme: Probable glycerol-3-phosphate acyltransferase, mitochondrial (acl-6)
3. Palmityl-CoA + LPA(16:0/0:0) => Coenzyme A + PA(16:0/16:0); enzyme: Putative 1-acyl-sn-glycerol-3-phosphate acyltransferase acl-1 (acl-1)
4. Transport: PA(16:0/16:0) [Mitochondrial Outer Membrane] => PA(16:0/16:0) [Mitochondrial Inner Membrane]
5. Cytidine triphosphate + PA(16:0/16:0) => Pyrophosphate + CDP-DG(16:0/16:0); enzyme: Phosphatidate cytidylyltransferase (cdgs-1); EC 2.7.7.41
6. Glycerol 3-phosphate + CDP-DG(16:0/16:0) => Cytidine monophosphate + PGP(16:0/16:0); enzyme: CDP-diacylglycerol--glycerol-3-phosphate 3-phosphatidyltransferase (pgs-1); EC 2.7.8.5
7. Water + PGP(16:0/16:0) => PG(16:0/16:0) + Phosphate; enzyme: Uncharacterized protein (F13D11.3)
8. CDP-DG(18:2(9Z,12Z)/20:3(5Z,8Z,11Z)) + PG(16:0/16:0) => Cytidine monophosphate + CL(16:0/16:0/18:2(9Z,12Z)/20:3(5Z,8Z,11Z)); enzyme: Probable cardiolipin synthase (CMP-forming) (crls-1)

Linked pathways
Glycolysis via Dihydroxyacetone phosphate

References
PMID 22409430, PMID 28978773, PMID 26121959, PMID 7906398, PMID 9851916, PMID 24449268